One subsystem of The Consensus Genome-Scale Metabolic Model of Yeast (vttresearch/Comp2GPR), a genome-scale metabolic model of Saccharomyces cerevisiae S288C: 365 reactions and 21 genes (part 1 of 3).

1. alcohol dehydrogenase (glycerol, NADP), EC 1.1.1.-, 1.1.1.21
   D-glyceraldehyde + H+ + NADPH → glycerol + NADP(+)  (cytoplasm)
   Evidence: PMID 12210903

2. glycerol dehydrogenase (NADP-dependent), EC 1.1.1.156
   glycerol + NADP(+) → glycerone + H+ + NADPH  (cytoplasm)
   Evidence: PMID 11113971

3. dihydroxyacetone kinase, EC 2.7.1.28, 2.7.1.29
   ATP + glycerone → ADP + dihydroxyacetone phosphate + H+  (cytoplasm)
   Genes: DAK1 [YML070W] or DAK2 [YFL053W]

4. glycerol kinase, EC 2.7.1.30
   ATP + glycerol → ADP + glycerol 3-phosphate + H+  (cytoplasm)
   Genes: GUT1 [YHL032C]

5. glycerol-3-phosphatase, EC 3.1.3.21
   glycerol 3-phosphate + H2O → glycerol + phosphate  (cytoplasm)
   Genes: GPP2 [YER062C] or GPP1 [YIL053W]

6. glycerol-3-phosphate acyltransferase (16:0), ER membrane, EC 2.3.1.15, 2.3.1.42
   2 H+ + palmitoyl-CoA + glycerol 3-phosphate → coenzyme A + 1-acyl-sn-glycerol 3-phosphate (16:0)  (endoplasmic reticulum membrane)
   Genes: GPT2 [YKR067W] or SCT1 [YBL011W]
   Evidence: PMID 22345606
   Note: model.S(1281,1000) curated (PR #222)

7. 1-acyl-sn-glycerol-3-phosphate acyltransferase (1-16:0, 2-16:1), ER membrane, EC 2.3.1.23, 2.3.1.51
   palmitoleoyl-CoA(4-) + 1-acyl-sn-glycerol 3-phosphate (16:0) → coenzyme A + phosphatidate (1-16:0, 2-16:1)  (endoplasmic reticulum membrane)
   Evidence: PMID 22345606

8. PA phosphatase (1-16:0, 2-16:1), ER membrane, EC 3.1.3.4
   H2O + phosphatidate (1-16:0, 2-16:1) → 2 H+ + phosphate + diglyceride (1-16:0, 2-16:1)  (endoplasmic reticulum membrane)
   Evidence: PMID 22345606
   Note: model.S(1281,1036) curated (PR #222)

9. diacylglycerol acyltransferase (1-16:0, 2-16:1, 3-16:0), ER membrane, EC 2.3.1.20, 2.3.1.22, 2.3.1.26
   palmitoyl-CoA + diglyceride (1-16:0, 2-16:1) → coenzyme A + triglyceride (1-16:0, 2-16:1, 3-16:0)  (endoplasmic reticulum membrane)
   Evidence: PMID 22345606

10. diacylglycerol acyltransferase (1-16:0, 2-16:1, 3-16:1), ER membrane, EC 2.3.1.20, 2.3.1.22, 2.3.1.26
   palmitoleoyl-CoA(4-) + diglyceride (1-16:0, 2-16:1) → coenzyme A + triglyceride (1-16:0, 2-16:1, 3-16:1)  (endoplasmic reticulum membrane)
   Evidence: PMID 22345606

11. PE (1-16:0, 2-16:1) diacylglycerol (1-16:0, 2-16:1) acyltransferase, ER membrane, EC 2.3.1.158
   diglyceride (1-16:0, 2-16:1) + phosphatidylethanolamine (1-16:0, 2-16:1) ⇌ triglyceride (1-16:0, 2-16:1, 3-16:1) + 1-acylglycerophosphoethanolamine (16:0)  (endoplasmic reticulum membrane)
   Evidence: PMID 22345606

12. PE (1-16:1, 2-16:1) diacylglycerol (1-16:0, 2-16:1) acyltransferase, ER membrane, EC 2.3.1.158
   diglyceride (1-16:0, 2-16:1) + phosphatidylethanolamine (1-16:1, 2-16:1) ⇌ triglyceride (1-16:0, 2-16:1, 3-16:1) + 1-acylglycerophosphoethanolamine (16:1)  (endoplasmic reticulum membrane)
   Evidence: PMID 22345606

13. PE (1-18:0, 2-16:1) diacylglycerol (1-16:0, 2-16:1) acyltransferase, ER membrane, EC 2.3.1.158
   diglyceride (1-16:0, 2-16:1) + phosphatidylethanolamine (1-18:0, 2-16:1) ⇌ triglyceride (1-16:0, 2-16:1, 3-16:1) + 1-acylglycerophosphoethanolamine (18:0)  (endoplasmic reticulum membrane)
   Evidence: PMID 22345606

14. PE (1-18:1, 2-16:1) diacylglycerol (1-16:0, 2-16:1) acyltransferase, ER membrane, EC 2.3.1.158
   diglyceride (1-16:0, 2-16:1) + phosphatidylethanolamine (1-18:1, 2-16:1) ⇌ triglyceride (1-16:0, 2-16:1, 3-16:1) + 1-acylglycerophosphoethanolamine (18:1)  (endoplasmic reticulum membrane)
   Evidence: PMID 22345606

15. PC (1-16:0, 2-16:1) diacylglycerol (1-16:0, 2-16:1) acyltransferase, ER membrane, EC 2.3.1.158
   diglyceride (1-16:0, 2-16:1) + phosphatidylcholine (1-16:0, 2-16:1) ⇌ triglyceride (1-16:0, 2-16:1, 3-16:1) + 1-acylglycerophosphocholine (16:0)  (endoplasmic reticulum membrane)
   Evidence: PMID 22345606

16. PC (1-16:1, 2-16:1) diacylglycerol (1-16:0, 2-16:1) acyltransferase, ER membrane, EC 2.3.1.158
   diglyceride (1-16:0, 2-16:1) + phosphatidylcholine (1-16:1, 2-16:1) ⇌ triglyceride (1-16:0, 2-16:1, 3-16:1) + 1-acylglycerophosphocholine (16:1)  (endoplasmic reticulum membrane)
   Evidence: PMID 22345606

17. PC (1-18:0, 2-16:1) diacylglycerol (1-16:0, 2-16:1) acyltransferase, ER membrane, EC 2.3.1.158
   diglyceride (1-16:0, 2-16:1) + phosphatidylcholine (1-18:0, 2-16:1) ⇌ triglyceride (1-16:0, 2-16:1, 3-16:1) + 1-acylglycerophosphocholine (18:0)  (endoplasmic reticulum membrane)
   Evidence: PMID 22345606

18. PC (1-18:1, 2-16:1) diacylglycerol (1-16:0, 2-16:1) acyltransferase, ER membrane, EC 2.3.1.158
   diglyceride (1-16:0, 2-16:1) + phosphatidylcholine (1-18:1, 2-16:1) ⇌ triglyceride (1-16:0, 2-16:1, 3-16:1) + 1-acylglycerophosphocholine (18:1)  (endoplasmic reticulum membrane)
   Evidence: PMID 22345606

19. PC (1-18:1, 2-18:1) diacylglycerol (1-16:0, 2-16:1) acyltransferase, ER membrane, EC 2.3.1.158
   diglyceride (1-16:0, 2-16:1) + phosphatidylcholine (1-18:1, 2-18:1) ⇌ triglyceride (1-16:0, 2-16:1, 3-18:1) + 1-acylglycerophosphocholine (18:1)  (endoplasmic reticulum membrane)
   Evidence: PMID 22345606

20. PE (1-16:0, 2-18:1) diacylglycerol (1-16:0, 2-16:1) acyltransferase, ER membrane, EC 2.3.1.158
   diglyceride (1-16:0, 2-16:1) + phosphatidylethanolamine (1-16:0, 2-18:1) ⇌ triglyceride (1-16:0, 2-16:1, 3-18:1) + 1-acylglycerophosphoethanolamine (16:0)  (endoplasmic reticulum membrane)
   Evidence: PMID 22345606

21. PE (1-16:1, 2-18:1) diacylglycerol (1-16:0, 2-16:1) acyltransferase, ER membrane, EC 2.3.1.158
   diglyceride (1-16:0, 2-16:1) + phosphatidylethanolamine (1-16:1, 2-18:1) ⇌ triglyceride (1-16:0, 2-16:1, 3-18:1) + 1-acylglycerophosphoethanolamine (16:1)  (endoplasmic reticulum membrane)
   Evidence: PMID 22345606

22. PE (1-18:0, 2-18:1) diacylglycerol (1-16:0, 2-16:1) acyltransferase, ER membrane, EC 2.3.1.158
   diglyceride (1-16:0, 2-16:1) + phosphatidylethanolamine (1-18:0, 2-18:1) ⇌ triglyceride (1-16:0, 2-16:1, 3-18:1) + 1-acylglycerophosphoethanolamine (18:0)  (endoplasmic reticulum membrane)
   Evidence: PMID 22345606

23. PE (1-18:1, 2-18:1) diacylglycerol (1-16:0, 2-16:1) acyltransferase, ER membrane, EC 2.3.1.158
   diglyceride (1-16:0, 2-16:1) + phosphatidylethanolamine (1-18:1, 2-18:1) ⇌ triglyceride (1-16:0, 2-16:1, 3-18:1) + 1-acylglycerophosphoethanolamine (18:1)  (endoplasmic reticulum membrane)
   Evidence: PMID 22345606

24. PC (1-16:0, 2-18:1) diacylglycerol (1-16:0, 2-16:1) acyltransferase, ER membrane, EC 2.3.1.158
   diglyceride (1-16:0, 2-16:1) + phosphatidylcholine (1-16:0, 2-18:1) ⇌ triglyceride (1-16:0, 2-16:1, 3-18:1) + 1-acylglycerophosphocholine (16:0)  (endoplasmic reticulum membrane)
   Evidence: PMID 22345606

25. PC (1-16:1, 2-18:1) diacylglycerol (1-16:0, 2-16:1) acyltransferase, ER membrane, EC 2.3.1.158
   diglyceride (1-16:0, 2-16:1) + phosphatidylcholine (1-16:1, 2-18:1) ⇌ triglyceride (1-16:0, 2-16:1, 3-18:1) + 1-acylglycerophosphocholine (16:1)  (endoplasmic reticulum membrane)
   Evidence: PMID 22345606

26. PC (1-18:0, 2-18:1) diacylglycerol (1-16:0, 2-16:1) acyltransferase, ER membrane, EC 2.3.1.158
   diglyceride (1-16:0, 2-16:1) + phosphatidylcholine (1-18:0, 2-18:1) ⇌ triglyceride (1-16:0, 2-16:1, 3-18:1) + 1-acylglycerophosphocholine (18:0)  (endoplasmic reticulum membrane)
   Evidence: PMID 22345606

27. PC (1-18:0, 2-16:1) diacylglycerol (1-16:1, 2-16:1) acyltransferase, ER membrane, EC 2.3.1.158
   diglyceride (1-16:1, 2-16:1) + phosphatidylcholine (1-18:0, 2-16:1) ⇌ triglyceride (1-16:1, 2-16:1, 3-16:1) + 1-acylglycerophosphocholine (18:0)  (endoplasmic reticulum membrane)
   Evidence: PMID 22345606

28. PE (1-16:0, 2-16:1) diacylglycerol (1-16:1, 2-16:1) acyltransferase, ER membrane, EC 2.3.1.158
   diglyceride (1-16:1, 2-16:1) + phosphatidylethanolamine (1-16:0, 2-16:1) ⇌ triglyceride (1-16:1, 2-16:1, 3-16:1) + 1-acylglycerophosphoethanolamine (16:0)  (endoplasmic reticulum membrane)
   Evidence: PMID 22345606

29. PE (1-16:1, 2-16:1) diacylglycerol (1-16:1, 2-16:1) acyltransferase, ER membrane, EC 2.3.1.158
   diglyceride (1-16:1, 2-16:1) + phosphatidylethanolamine (1-16:1, 2-16:1) ⇌ triglyceride (1-16:1, 2-16:1, 3-16:1) + 1-acylglycerophosphoethanolamine (16:1)  (endoplasmic reticulum membrane)
   Evidence: PMID 22345606

30. PE (1-18:0, 2-16:1) diacylglycerol (1-16:1, 2-16:1) acyltransferase, ER membrane, EC 2.3.1.158
   diglyceride (1-16:1, 2-16:1) + phosphatidylethanolamine (1-18:0, 2-16:1) ⇌ triglyceride (1-16:1, 2-16:1, 3-16:1) + 1-acylglycerophosphoethanolamine (18:0)  (endoplasmic reticulum membrane)
   Evidence: PMID 22345606

31. PE (1-18:1, 2-16:1) diacylglycerol (1-16:1, 2-16:1) acyltransferase, ER membrane, EC 2.3.1.158
   diglyceride (1-16:1, 2-16:1) + phosphatidylethanolamine (1-18:1, 2-16:1) ⇌ triglyceride (1-16:1, 2-16:1, 3-16:1) + 1-acylglycerophosphoethanolamine (18:1)  (endoplasmic reticulum membrane)
   Evidence: PMID 22345606

32. PC (1-16:0, 2-16:1) diacylglycerol (1-16:1, 2-16:1) acyltransferase, ER membrane, EC 2.3.1.158
   diglyceride (1-16:1, 2-16:1) + phosphatidylcholine (1-16:0, 2-16:1) ⇌ triglyceride (1-16:1, 2-16:1, 3-16:1) + 1-acylglycerophosphocholine (16:0)  (endoplasmic reticulum membrane)
   Evidence: PMID 22345606

33. PC (1-16:1, 2-16:1) diacylglycerol (1-16:1, 2-16:1) acyltransferase, ER membrane, EC 2.3.1.158
   diglyceride (1-16:1, 2-16:1) + phosphatidylcholine (1-16:1, 2-16:1) ⇌ triglyceride (1-16:1, 2-16:1, 3-16:1) + 1-acylglycerophosphocholine (16:1)  (endoplasmic reticulum membrane)
   Evidence: PMID 22345606

34. PC (1-18:1, 2-16:1) diacylglycerol (1-16:1, 2-16:1) acyltransferase, ER membrane, EC 2.3.1.158
   diglyceride (1-16:1, 2-16:1) + phosphatidylcholine (1-18:1, 2-16:1) ⇌ triglyceride (1-16:1, 2-16:1, 3-16:1) + 1-acylglycerophosphocholine (18:1)  (endoplasmic reticulum membrane)
   Evidence: PMID 22345606

35. PC (1-18:1, 2-18:1) diacylglycerol (1-16:1, 2-16:1) acyltransferase, ER membrane, EC 2.3.1.158
   diglyceride (1-16:1, 2-16:1) + phosphatidylcholine (1-18:1, 2-18:1) ⇌ triglyceride (1-16:1, 2-16:1, 3-18:1) + 1-acylglycerophosphocholine (18:1)  (endoplasmic reticulum membrane)
   Evidence: PMID 22345606

36. PE (1-16:0, 2-18:1) diacylglycerol (1-16:1, 2-16:1) acyltransferase, ER membrane, EC 2.3.1.158
   diglyceride (1-16:1, 2-16:1) + phosphatidylethanolamine (1-16:0, 2-18:1) ⇌ triglyceride (1-16:1, 2-16:1, 3-18:1) + 1-acylglycerophosphoethanolamine (16:0)  (endoplasmic reticulum membrane)
   Evidence: PMID 22345606

37. PE (1-16:1, 2-18:1) diacylglycerol (1-16:1, 2-16:1) acyltransferase, ER membrane, EC 2.3.1.158
   diglyceride (1-16:1, 2-16:1) + phosphatidylethanolamine (1-16:1, 2-18:1) ⇌ triglyceride (1-16:1, 2-16:1, 3-18:1) + 1-acylglycerophosphoethanolamine (16:1)  (endoplasmic reticulum membrane)
   Evidence: PMID 22345606

38. PE (1-18:0, 2-18:1) diacylglycerol (1-16:1, 2-16:1) acyltransferase, ER membrane, EC 2.3.1.158
   diglyceride (1-16:1, 2-16:1) + phosphatidylethanolamine (1-18:0, 2-18:1) ⇌ triglyceride (1-16:1, 2-16:1, 3-18:1) + 1-acylglycerophosphoethanolamine (18:0)  (endoplasmic reticulum membrane)
   Evidence: PMID 22345606

39. PE (1-18:1, 2-18:1) diacylglycerol (1-16:1, 2-16:1) acyltransferase, ER membrane, EC 2.3.1.158
   diglyceride (1-16:1, 2-16:1) + phosphatidylethanolamine (1-18:1, 2-18:1) ⇌ triglyceride (1-16:1, 2-16:1, 3-18:1) + 1-acylglycerophosphoethanolamine (18:1)  (endoplasmic reticulum membrane)
   Evidence: PMID 22345606

40. PC (1-16:0, 2-18:1) diacylglycerol (1-16:1, 2-16:1) acyltransferase, ER membrane, EC 2.3.1.158
   diglyceride (1-16:1, 2-16:1) + phosphatidylcholine (1-16:0, 2-18:1) ⇌ triglyceride (1-16:1, 2-16:1, 3-18:1) + 1-acylglycerophosphocholine (16:0)  (endoplasmic reticulum membrane)
   Evidence: PMID 22345606

41. PC (1-16:1, 2-18:1) diacylglycerol (1-16:1, 2-16:1) acyltransferase, ER membrane, EC 2.3.1.158
   diglyceride (1-16:1, 2-16:1) + phosphatidylcholine (1-16:1, 2-18:1) ⇌ triglyceride (1-16:1, 2-16:1, 3-18:1) + 1-acylglycerophosphocholine (16:1)  (endoplasmic reticulum membrane)
   Evidence: PMID 22345606

42. PC (1-18:0, 2-18:1) diacylglycerol (1-16:1, 2-16:1) acyltransferase, ER membrane, EC 2.3.1.158
   diglyceride (1-16:1, 2-16:1) + phosphatidylcholine (1-18:0, 2-18:1) ⇌ triglyceride (1-16:1, 2-16:1, 3-18:1) + 1-acylglycerophosphocholine (18:0)  (endoplasmic reticulum membrane)
   Evidence: PMID 22345606

43. PC (1-18:0, 2-16:1) diacylglycerol (1-18:0, 2-16:1) acyltransferase, ER membrane, EC 2.3.1.158
   diglyceride (1-18:0, 2-16:1) + phosphatidylcholine (1-18:0, 2-16:1) ⇌ triglyceride (1-18:0, 2-16:1, 3-16:1) + 1-acylglycerophosphocholine (18:0)  (endoplasmic reticulum membrane)
   Evidence: PMID 22345606

44. PE (1-16:0, 2-16:1) diacylglycerol (1-18:0, 2-16:1) acyltransferase, ER membrane, EC 2.3.1.158
   diglyceride (1-18:0, 2-16:1) + phosphatidylethanolamine (1-16:0, 2-16:1) ⇌ triglyceride (1-18:0, 2-16:1, 3-16:1) + 1-acylglycerophosphoethanolamine (16:0)  (endoplasmic reticulum membrane)
   Evidence: PMID 22345606

45. PE (1-16:1, 2-16:1) diacylglycerol (1-18:0, 2-16:1) acyltransferase, ER membrane, EC 2.3.1.158
   diglyceride (1-18:0, 2-16:1) + phosphatidylethanolamine (1-16:1, 2-16:1) ⇌ triglyceride (1-18:0, 2-16:1, 3-16:1) + 1-acylglycerophosphoethanolamine (16:1)  (endoplasmic reticulum membrane)
   Evidence: PMID 22345606

46. PE (1-18:0, 2-16:1) diacylglycerol (1-18:0, 2-16:1) acyltransferase, ER membrane, EC 2.3.1.158
   diglyceride (1-18:0, 2-16:1) + phosphatidylethanolamine (1-18:0, 2-16:1) ⇌ triglyceride (1-18:0, 2-16:1, 3-16:1) + 1-acylglycerophosphoethanolamine (18:0)  (endoplasmic reticulum membrane)
   Evidence: PMID 22345606

47. PE (1-18:1, 2-16:1) diacylglycerol (1-18:0, 2-16:1) acyltransferase, ER membrane, EC 2.3.1.158
   diglyceride (1-18:0, 2-16:1) + phosphatidylethanolamine (1-18:1, 2-16:1) ⇌ triglyceride (1-18:0, 2-16:1, 3-16:1) + 1-acylglycerophosphoethanolamine (18:1)  (endoplasmic reticulum membrane)
   Evidence: PMID 22345606

48. PC (1-16:0, 2-16:1) diacylglycerol (1-18:0, 2-16:1) acyltransferase, ER membrane, EC 2.3.1.158
   diglyceride (1-18:0, 2-16:1) + phosphatidylcholine (1-16:0, 2-16:1) ⇌ triglyceride (1-18:0, 2-16:1, 3-16:1) + 1-acylglycerophosphocholine (16:0)  (endoplasmic reticulum membrane)
   Evidence: PMID 22345606

49. PC (1-16:1, 2-16:1) diacylglycerol (1-18:0, 2-16:1) acyltransferase, ER membrane, EC 2.3.1.158
   diglyceride (1-18:0, 2-16:1) + phosphatidylcholine (1-16:1, 2-16:1) ⇌ triglyceride (1-18:0, 2-16:1, 3-16:1) + 1-acylglycerophosphocholine (16:1)  (endoplasmic reticulum membrane)
   Evidence: PMID 22345606

50. PC (1-18:1, 2-16:1) diacylglycerol (1-18:0, 2-16:1) acyltransferase, ER membrane, EC 2.3.1.158
   diglyceride (1-18:0, 2-16:1) + phosphatidylcholine (1-18:1, 2-16:1) ⇌ triglyceride (1-18:0, 2-16:1, 3-16:1) + 1-acylglycerophosphocholine (18:1)  (endoplasmic reticulum membrane)
   Evidence: PMID 22345606

51. PC (1-18:1, 2-18:1) diacylglycerol (1-18:0, 2-16:1) acyltransferase, ER membrane, EC 2.3.1.158
   diglyceride (1-18:0, 2-16:1) + phosphatidylcholine (1-18:1, 2-18:1) ⇌ triglyceride (1-18:0, 2-16:1, 3-18:1) + 1-acylglycerophosphocholine (18:1)  (endoplasmic reticulum membrane)
   Evidence: PMID 22345606

52. PE (1-16:0, 2-18:1) diacylglycerol (1-18:0, 2-16:1) acyltransferase, ER membrane, EC 2.3.1.158
   diglyceride (1-18:0, 2-16:1) + phosphatidylethanolamine (1-16:0, 2-18:1) ⇌ triglyceride (1-18:0, 2-16:1, 3-18:1) + 1-acylglycerophosphoethanolamine (16:0)  (endoplasmic reticulum membrane)
   Evidence: PMID 22345606

53. PE (1-16:1, 2-18:1) diacylglycerol (1-18:0, 2-16:1) acyltransferase, ER membrane, EC 2.3.1.158
   diglyceride (1-18:0, 2-16:1) + phosphatidylethanolamine (1-16:1, 2-18:1) ⇌ triglyceride (1-18:0, 2-16:1, 3-18:1) + 1-acylglycerophosphoethanolamine (16:1)  (endoplasmic reticulum membrane)
   Evidence: PMID 22345606

54. PE (1-18:0, 2-18:1) diacylglycerol (1-18:0, 2-16:1) acyltransferase, ER membrane, EC 2.3.1.158
   diglyceride (1-18:0, 2-16:1) + phosphatidylethanolamine (1-18:0, 2-18:1) ⇌ triglyceride (1-18:0, 2-16:1, 3-18:1) + 1-acylglycerophosphoethanolamine (18:0)  (endoplasmic reticulum membrane)
   Evidence: PMID 22345606

55. PE (1-18:1, 2-18:1) diacylglycerol (1-18:0, 2-16:1) acyltransferase, ER membrane, EC 2.3.1.158
   diglyceride (1-18:0, 2-16:1) + phosphatidylethanolamine (1-18:1, 2-18:1) ⇌ triglyceride (1-18:0, 2-16:1, 3-18:1) + 1-acylglycerophosphoethanolamine (18:1)  (endoplasmic reticulum membrane)
   Evidence: PMID 22345606

56. PC (1-16:0, 2-18:1) diacylglycerol (1-18:0, 2-16:1) acyltransferase, ER membrane, EC 2.3.1.158
   diglyceride (1-18:0, 2-16:1) + phosphatidylcholine (1-16:0, 2-18:1) ⇌ triglyceride (1-18:0, 2-16:1, 3-18:1) + 1-acylglycerophosphocholine (16:0)  (endoplasmic reticulum membrane)
   Evidence: PMID 22345606

57. PC (1-16:1, 2-18:1) diacylglycerol (1-18:0, 2-16:1) acyltransferase, ER membrane, EC 2.3.1.158
   diglyceride (1-18:0, 2-16:1) + phosphatidylcholine (1-16:1, 2-18:1) ⇌ triglyceride (1-18:0, 2-16:1, 3-18:1) + 1-acylglycerophosphocholine (16:1)  (endoplasmic reticulum membrane)
   Evidence: PMID 22345606

58. PC (1-18:0, 2-18:1) diacylglycerol (1-18:0, 2-16:1) acyltransferase, ER membrane, EC 2.3.1.158
   diglyceride (1-18:0, 2-16:1) + phosphatidylcholine (1-18:0, 2-18:1) ⇌ triglyceride (1-18:0, 2-16:1, 3-18:1) + 1-acylglycerophosphocholine (18:0)  (endoplasmic reticulum membrane)
   Evidence: PMID 22345606

59. PC (1-18:0, 2-16:1) diacylglycerol (1-18:1, 2-16:1) acyltransferase, ER membrane, EC 2.3.1.158
   diglyceride (1-18:1, 2-16:1) + phosphatidylcholine (1-18:0, 2-16:1) ⇌ triglyceride (1-18:1, 2-16:1, 3-16:1) + 1-acylglycerophosphocholine (18:0)  (endoplasmic reticulum membrane)
   Evidence: PMID 22345606

60. PE (1-16:0, 2-16:1) diacylglycerol (1-18:1, 2-16:1) acyltransferase, ER membrane, EC 2.3.1.158
   diglyceride (1-18:1, 2-16:1) + phosphatidylethanolamine (1-16:0, 2-16:1) ⇌ triglyceride (1-18:1, 2-16:1, 3-16:1) + 1-acylglycerophosphoethanolamine (16:0)  (endoplasmic reticulum membrane)
   Evidence: PMID 22345606

61. PE (1-16:1, 2-16:1) diacylglycerol (1-18:1, 2-16:1) acyltransferase, ER membrane, EC 2.3.1.158
   diglyceride (1-18:1, 2-16:1) + phosphatidylethanolamine (1-16:1, 2-16:1) ⇌ triglyceride (1-18:1, 2-16:1, 3-16:1) + 1-acylglycerophosphoethanolamine (16:1)  (endoplasmic reticulum membrane)
   Evidence: PMID 22345606

62. PE (1-18:0, 2-16:1) diacylglycerol (1-18:1, 2-16:1) acyltransferase, ER membrane, EC 2.3.1.158
   diglyceride (1-18:1, 2-16:1) + phosphatidylethanolamine (1-18:0, 2-16:1) ⇌ triglyceride (1-18:1, 2-16:1, 3-16:1) + 1-acylglycerophosphoethanolamine (18:0)  (endoplasmic reticulum membrane)
   Evidence: PMID 22345606

63. PE (1-18:1, 2-16:1) diacylglycerol (1-18:1, 2-16:1) acyltransferase, ER membrane, EC 2.3.1.158
   diglyceride (1-18:1, 2-16:1) + phosphatidylethanolamine (1-18:1, 2-16:1) ⇌ triglyceride (1-18:1, 2-16:1, 3-16:1) + 1-acylglycerophosphoethanolamine (18:1)  (endoplasmic reticulum membrane)
   Evidence: PMID 22345606

64. PC (1-16:0, 2-16:1) diacylglycerol (1-18:1, 2-16:1) acyltransferase, ER membrane, EC 2.3.1.158
   diglyceride (1-18:1, 2-16:1) + phosphatidylcholine (1-16:0, 2-16:1) ⇌ triglyceride (1-18:1, 2-16:1, 3-16:1) + 1-acylglycerophosphocholine (16:0)  (endoplasmic reticulum membrane)
   Evidence: PMID 22345606

65. PC (1-16:1, 2-16:1) diacylglycerol (1-18:1, 2-16:1) acyltransferase, ER membrane, EC 2.3.1.158
   diglyceride (1-18:1, 2-16:1) + phosphatidylcholine (1-16:1, 2-16:1) ⇌ triglyceride (1-18:1, 2-16:1, 3-16:1) + 1-acylglycerophosphocholine (16:1)  (endoplasmic reticulum membrane)
   Evidence: PMID 22345606

66. PC (1-18:1, 2-16:1) diacylglycerol (1-18:1, 2-16:1) acyltransferase, ER membrane, EC 2.3.1.158
   diglyceride (1-18:1, 2-16:1) + phosphatidylcholine (1-18:1, 2-16:1) ⇌ triglyceride (1-18:1, 2-16:1, 3-16:1) + 1-acylglycerophosphocholine (18:1)  (endoplasmic reticulum membrane)
   Evidence: PMID 22345606

67. PC (1-18:1, 2-18:1) diacylglycerol (1-18:1, 2-16:1) acyltransferase, ER membrane, EC 2.3.1.158
   diglyceride (1-18:1, 2-16:1) + phosphatidylcholine (1-18:1, 2-18:1) ⇌ triglyceride (1-18:1, 2-16:1, 3-18:1) + 1-acylglycerophosphocholine (18:1)  (endoplasmic reticulum membrane)
   Evidence: PMID 22345606

68. PE (1-16:0, 2-18:1) diacylglycerol (1-18:1, 2-16:1) acyltransferase, ER membrane, EC 2.3.1.158
   diglyceride (1-18:1, 2-16:1) + phosphatidylethanolamine (1-16:0, 2-18:1) ⇌ triglyceride (1-18:1, 2-16:1, 3-18:1) + 1-acylglycerophosphoethanolamine (16:0)  (endoplasmic reticulum membrane)
   Evidence: PMID 22345606

69. PE (1-16:1, 2-18:1) diacylglycerol (1-18:1, 2-16:1) acyltransferase, ER membrane, EC 2.3.1.158
   diglyceride (1-18:1, 2-16:1) + phosphatidylethanolamine (1-16:1, 2-18:1) ⇌ triglyceride (1-18:1, 2-16:1, 3-18:1) + 1-acylglycerophosphoethanolamine (16:1)  (endoplasmic reticulum membrane)
   Evidence: PMID 22345606

70. PE (1-18:0, 2-18:1) diacylglycerol (1-18:1, 2-16:1) acyltransferase, ER membrane, EC 2.3.1.158
   diglyceride (1-18:1, 2-16:1) + phosphatidylethanolamine (1-18:0, 2-18:1) ⇌ triglyceride (1-18:1, 2-16:1, 3-18:1) + 1-acylglycerophosphoethanolamine (18:0)  (endoplasmic reticulum membrane)
   Evidence: PMID 22345606

71. PE (1-18:1, 2-18:1) diacylglycerol (1-18:1, 2-16:1) acyltransferase, ER membrane, EC 2.3.1.158
   diglyceride (1-18:1, 2-16:1) + phosphatidylethanolamine (1-18:1, 2-18:1) ⇌ triglyceride (1-18:1, 2-16:1, 3-18:1) + 1-acylglycerophosphoethanolamine (18:1)  (endoplasmic reticulum membrane)
   Evidence: PMID 22345606

72. PC (1-16:0, 2-18:1) diacylglycerol (1-18:1, 2-16:1) acyltransferase, ER membrane, EC 2.3.1.158
   diglyceride (1-18:1, 2-16:1) + phosphatidylcholine (1-16:0, 2-18:1) ⇌ triglyceride (1-18:1, 2-16:1, 3-18:1) + 1-acylglycerophosphocholine (16:0)  (endoplasmic reticulum membrane)
   Evidence: PMID 22345606

73. PC (1-16:1, 2-18:1) diacylglycerol (1-18:1, 2-16:1) acyltransferase, ER membrane, EC 2.3.1.158
   diglyceride (1-18:1, 2-16:1) + phosphatidylcholine (1-16:1, 2-18:1) ⇌ triglyceride (1-18:1, 2-16:1, 3-18:1) + 1-acylglycerophosphocholine (16:1)  (endoplasmic reticulum membrane)
   Evidence: PMID 22345606

74. PC (1-18:0, 2-18:1) diacylglycerol (1-18:1, 2-16:1) acyltransferase, ER membrane, EC 2.3.1.158
   diglyceride (1-18:1, 2-16:1) + phosphatidylcholine (1-18:0, 2-18:1) ⇌ triglyceride (1-18:1, 2-16:1, 3-18:1) + 1-acylglycerophosphocholine (18:0)  (endoplasmic reticulum membrane)
   Evidence: PMID 22345606

75. PC (1-18:0, 2-16:1) diacylglycerol (1-16:0, 2-18:1) acyltransferase, ER membrane, EC 2.3.1.158
   diglyceride (1-16:0, 2-18:1) + phosphatidylcholine (1-18:0, 2-16:1) ⇌ triglyceride (1-16:0, 2-18:1, 3-16:1) + 1-acylglycerophosphocholine (18:0)  (endoplasmic reticulum membrane)
   Evidence: PMID 22345606

76. PE (1-16:0, 2-16:1) diacylglycerol (1-16:0, 2-18:1) acyltransferase, ER membrane, EC 2.3.1.158
   diglyceride (1-16:0, 2-18:1) + phosphatidylethanolamine (1-16:0, 2-16:1) ⇌ triglyceride (1-16:0, 2-18:1, 3-16:1) + 1-acylglycerophosphoethanolamine (16:0)  (endoplasmic reticulum membrane)
   Evidence: PMID 22345606

77. PE (1-16:1, 2-16:1) diacylglycerol (1-16:0, 2-18:1) acyltransferase, ER membrane, EC 2.3.1.158
   diglyceride (1-16:0, 2-18:1) + phosphatidylethanolamine (1-16:1, 2-16:1) ⇌ triglyceride (1-16:0, 2-18:1, 3-16:1) + 1-acylglycerophosphoethanolamine (16:1)  (endoplasmic reticulum membrane)
   Evidence: PMID 22345606

78. PE (1-18:0, 2-16:1) diacylglycerol (1-16:0, 2-18:1) acyltransferase, ER membrane, EC 2.3.1.158
   diglyceride (1-16:0, 2-18:1) + phosphatidylethanolamine (1-18:0, 2-16:1) ⇌ triglyceride (1-16:0, 2-18:1, 3-16:1) + 1-acylglycerophosphoethanolamine (18:0)  (endoplasmic reticulum membrane)
   Evidence: PMID 22345606

79. PE (1-18:1, 2-16:1) diacylglycerol (1-16:0, 2-18:1) acyltransferase, ER membrane, EC 2.3.1.158
   diglyceride (1-16:0, 2-18:1) + phosphatidylethanolamine (1-18:1, 2-16:1) ⇌ triglyceride (1-16:0, 2-18:1, 3-16:1) + 1-acylglycerophosphoethanolamine (18:1)  (endoplasmic reticulum membrane)
   Evidence: PMID 22345606

80. PC (1-16:0, 2-16:1) diacylglycerol (1-16:0, 2-18:1) acyltransferase, ER membrane, EC 2.3.1.158
   diglyceride (1-16:0, 2-18:1) + phosphatidylcholine (1-16:0, 2-16:1) ⇌ triglyceride (1-16:0, 2-18:1, 3-16:1) + 1-acylglycerophosphocholine (16:0)  (endoplasmic reticulum membrane)
   Evidence: PMID 22345606

81. PC (1-16:1, 2-16:1) diacylglycerol (1-16:0, 2-18:1) acyltransferase, ER membrane, EC 2.3.1.158
   diglyceride (1-16:0, 2-18:1) + phosphatidylcholine (1-16:1, 2-16:1) ⇌ triglyceride (1-16:0, 2-18:1, 3-16:1) + 1-acylglycerophosphocholine (16:1)  (endoplasmic reticulum membrane)
   Evidence: PMID 22345606

82. PC (1-18:1, 2-16:1) diacylglycerol (1-16:0, 2-18:1) acyltransferase, ER membrane, EC 2.3.1.158
   diglyceride (1-16:0, 2-18:1) + phosphatidylcholine (1-18:1, 2-16:1) ⇌ triglyceride (1-16:0, 2-18:1, 3-16:1) + 1-acylglycerophosphocholine (18:1)  (endoplasmic reticulum membrane)
   Evidence: PMID 22345606

83. PC (1-18:1, 2-18:1) diacylglycerol (1-16:0, 2-18:1) acyltransferase, ER membrane, EC 2.3.1.158
   diglyceride (1-16:0, 2-18:1) + phosphatidylcholine (1-18:1, 2-18:1) ⇌ triglyceride (1-16:0, 2-18:1, 3-18:1) + 1-acylglycerophosphocholine (18:1)  (endoplasmic reticulum membrane)
   Evidence: PMID 22345606

84. PE (1-16:0, 2-18:1) diacylglycerol (1-16:0, 2-18:1) acyltransferase, ER membrane, EC 2.3.1.158
   diglyceride (1-16:0, 2-18:1) + phosphatidylethanolamine (1-16:0, 2-18:1) ⇌ triglyceride (1-16:0, 2-18:1, 3-18:1) + 1-acylglycerophosphoethanolamine (16:0)  (endoplasmic reticulum membrane)
   Evidence: PMID 22345606

85. PE (1-16:1, 2-18:1) diacylglycerol (1-16:0, 2-18:1) acyltransferase, ER membrane, EC 2.3.1.158
   diglyceride (1-16:0, 2-18:1) + phosphatidylethanolamine (1-16:1, 2-18:1) ⇌ triglyceride (1-16:0, 2-18:1, 3-18:1) + 1-acylglycerophosphoethanolamine (16:1)  (endoplasmic reticulum membrane)
   Evidence: PMID 22345606

86. PE (1-18:0, 2-18:1) diacylglycerol (1-16:0, 2-18:1) acyltransferase, ER membrane, EC 2.3.1.158
   diglyceride (1-16:0, 2-18:1) + phosphatidylethanolamine (1-18:0, 2-18:1) ⇌ triglyceride (1-16:0, 2-18:1, 3-18:1) + 1-acylglycerophosphoethanolamine (18:0)  (endoplasmic reticulum membrane)
   Evidence: PMID 22345606

87. PE (1-18:1, 2-18:1) diacylglycerol (1-16:0, 2-18:1) acyltransferase, ER membrane, EC 2.3.1.158
   diglyceride (1-16:0, 2-18:1) + phosphatidylethanolamine (1-18:1, 2-18:1) ⇌ triglyceride (1-16:0, 2-18:1, 3-18:1) + 1-acylglycerophosphoethanolamine (18:1)  (endoplasmic reticulum membrane)
   Evidence: PMID 22345606

88. PC (1-16:0, 2-18:1) diacylglycerol (1-16:0, 2-18:1) acyltransferase, ER membrane, EC 2.3.1.158
   diglyceride (1-16:0, 2-18:1) + phosphatidylcholine (1-16:0, 2-18:1) ⇌ triglyceride (1-16:0, 2-18:1, 3-18:1) + 1-acylglycerophosphocholine (16:0)  (endoplasmic reticulum membrane)
   Evidence: PMID 22345606

89. PC (1-16:1, 2-18:1) diacylglycerol (1-16:0, 2-18:1) acyltransferase, ER membrane, EC 2.3.1.158
   diglyceride (1-16:0, 2-18:1) + phosphatidylcholine (1-16:1, 2-18:1) ⇌ triglyceride (1-16:0, 2-18:1, 3-18:1) + 1-acylglycerophosphocholine (16:1)  (endoplasmic reticulum membrane)
   Evidence: PMID 22345606

90. PC (1-18:0, 2-18:1) diacylglycerol (1-16:0, 2-18:1) acyltransferase, ER membrane, EC 2.3.1.158
   diglyceride (1-16:0, 2-18:1) + phosphatidylcholine (1-18:0, 2-18:1) ⇌ triglyceride (1-16:0, 2-18:1, 3-18:1) + 1-acylglycerophosphocholine (18:0)  (endoplasmic reticulum membrane)
   Evidence: PMID 22345606

91. PC (1-18:0, 2-16:1) diacylglycerol (1-16:1, 2-18:1) acyltransferase, ER membrane, EC 2.3.1.158
   diglyceride (1-16:1, 2-18:1) + phosphatidylcholine (1-18:0, 2-16:1) ⇌ triglyceride (1-16:1, 2-18:1, 3-16:1) + 1-acylglycerophosphocholine (18:0)  (endoplasmic reticulum membrane)
   Evidence: PMID 22345606

92. PE (1-16:0, 2-16:1) diacylglycerol (1-16:1, 2-18:1) acyltransferase, ER membrane, EC 2.3.1.158
   diglyceride (1-16:1, 2-18:1) + phosphatidylethanolamine (1-16:0, 2-16:1) ⇌ triglyceride (1-16:1, 2-18:1, 3-16:1) + 1-acylglycerophosphoethanolamine (16:0)  (endoplasmic reticulum membrane)
   Evidence: PMID 22345606

93. PE (1-16:1, 2-16:1) diacylglycerol (1-16:1, 2-18:1) acyltransferase, ER membrane, EC 2.3.1.158
   diglyceride (1-16:1, 2-18:1) + phosphatidylethanolamine (1-16:1, 2-16:1) ⇌ triglyceride (1-16:1, 2-18:1, 3-16:1) + 1-acylglycerophosphoethanolamine (16:1)  (endoplasmic reticulum membrane)
   Evidence: PMID 22345606

94. PE (1-18:0, 2-16:1) diacylglycerol (1-16:1, 2-18:1) acyltransferase, ER membrane, EC 2.3.1.158
   diglyceride (1-16:1, 2-18:1) + phosphatidylethanolamine (1-18:0, 2-16:1) ⇌ triglyceride (1-16:1, 2-18:1, 3-16:1) + 1-acylglycerophosphoethanolamine (18:0)  (endoplasmic reticulum membrane)
   Evidence: PMID 22345606

95. PE (1-18:1, 2-16:1) diacylglycerol (1-16:1, 2-18:1) acyltransferase, ER membrane, EC 2.3.1.158
   diglyceride (1-16:1, 2-18:1) + phosphatidylethanolamine (1-18:1, 2-16:1) ⇌ triglyceride (1-16:1, 2-18:1, 3-16:1) + 1-acylglycerophosphoethanolamine (18:1)  (endoplasmic reticulum membrane)
   Evidence: PMID 22345606

96. PC (1-16:0, 2-16:1) diacylglycerol (1-16:1, 2-18:1) acyltransferase, ER membrane, EC 2.3.1.158
   diglyceride (1-16:1, 2-18:1) + phosphatidylcholine (1-16:0, 2-16:1) ⇌ triglyceride (1-16:1, 2-18:1, 3-16:1) + 1-acylglycerophosphocholine (16:0)  (endoplasmic reticulum membrane)
   Evidence: PMID 22345606

97. PC (1-16:1, 2-16:1) diacylglycerol (1-16:1, 2-18:1) acyltransferase, ER membrane, EC 2.3.1.158
   diglyceride (1-16:1, 2-18:1) + phosphatidylcholine (1-16:1, 2-16:1) ⇌ triglyceride (1-16:1, 2-18:1, 3-16:1) + 1-acylglycerophosphocholine (16:1)  (endoplasmic reticulum membrane)
   Evidence: PMID 22345606

98. PC (1-18:1, 2-16:1) diacylglycerol (1-16:1, 2-18:1) acyltransferase, ER membrane, EC 2.3.1.158
   diglyceride (1-16:1, 2-18:1) + phosphatidylcholine (1-18:1, 2-16:1) ⇌ triglyceride (1-16:1, 2-18:1, 3-16:1) + 1-acylglycerophosphocholine (18:1)  (endoplasmic reticulum membrane)
   Evidence: PMID 22345606

99. PC (1-18:1, 2-18:1) diacylglycerol (1-16:1, 2-18:1) acyltransferase, ER membrane, EC 2.3.1.158
   diglyceride (1-16:1, 2-18:1) + phosphatidylcholine (1-18:1, 2-18:1) ⇌ triglyceride (1-16:1, 2-18:1, 3-18:1) + 1-acylglycerophosphocholine (18:1)  (endoplasmic reticulum membrane)
   Evidence: PMID 22345606

100. PE (1-16:0, 2-18:1) diacylglycerol (1-16:1, 2-18:1) acyltransferase, ER membrane, EC 2.3.1.158
   diglyceride (1-16:1, 2-18:1) + phosphatidylethanolamine (1-16:0, 2-18:1) ⇌ triglyceride (1-16:1, 2-18:1, 3-18:1) + 1-acylglycerophosphoethanolamine (16:0)  (endoplasmic reticulum membrane)
   Evidence: PMID 22345606

101. PE (1-16:1, 2-18:1) diacylglycerol (1-16:1, 2-18:1) acyltransferase, ER membrane, EC 2.3.1.158
   diglyceride (1-16:1, 2-18:1) + phosphatidylethanolamine (1-16:1, 2-18:1) ⇌ triglyceride (1-16:1, 2-18:1, 3-18:1) + 1-acylglycerophosphoethanolamine (16:1)  (endoplasmic reticulum membrane)
   Evidence: PMID 22345606

102. PE (1-18:0, 2-18:1) diacylglycerol (1-16:1, 2-18:1) acyltransferase, ER membrane, EC 2.3.1.158
   diglyceride (1-16:1, 2-18:1) + phosphatidylethanolamine (1-18:0, 2-18:1) ⇌ triglyceride (1-16:1, 2-18:1, 3-18:1) + 1-acylglycerophosphoethanolamine (18:0)  (endoplasmic reticulum membrane)
   Evidence: PMID 22345606

103. PE (1-18:1, 2-18:1) diacylglycerol (1-16:1, 2-18:1) acyltransferase, ER membrane, EC 2.3.1.158
   diglyceride (1-16:1, 2-18:1) + phosphatidylethanolamine (1-18:1, 2-18:1) ⇌ triglyceride (1-16:1, 2-18:1, 3-18:1) + 1-acylglycerophosphoethanolamine (18:1)  (endoplasmic reticulum membrane)
   Evidence: PMID 22345606

104. PC (1-16:0, 2-18:1) diacylglycerol (1-16:1, 2-18:1) acyltransferase, ER membrane, EC 2.3.1.158
   diglyceride (1-16:1, 2-18:1) + phosphatidylcholine (1-16:0, 2-18:1) ⇌ triglyceride (1-16:1, 2-18:1, 3-18:1) + 1-acylglycerophosphocholine (16:0)  (endoplasmic reticulum membrane)
   Evidence: PMID 22345606

105. PC (1-16:1, 2-18:1) diacylglycerol (1-16:1, 2-18:1) acyltransferase, ER membrane, EC 2.3.1.158
   diglyceride (1-16:1, 2-18:1) + phosphatidylcholine (1-16:1, 2-18:1) ⇌ triglyceride (1-16:1, 2-18:1, 3-18:1) + 1-acylglycerophosphocholine (16:1)  (endoplasmic reticulum membrane)
   Evidence: PMID 22345606

106. PC (1-18:0, 2-18:1) diacylglycerol (1-16:1, 2-18:1) acyltransferase, ER membrane, EC 2.3.1.158
   diglyceride (1-16:1, 2-18:1) + phosphatidylcholine (1-18:0, 2-18:1) ⇌ triglyceride (1-16:1, 2-18:1, 3-18:1) + 1-acylglycerophosphocholine (18:0)  (endoplasmic reticulum membrane)
   Evidence: PMID 22345606

107. PC (1-18:0, 2-16:1) diacylglycerol (1-18:0, 2-18:1) acyltransferase, ER membrane, EC 2.3.1.158
   diglyceride (1-18:0, 2-18:1) + phosphatidylcholine (1-18:0, 2-16:1) ⇌ triglyceride (1-18:0, 2-18:1, 3-16:1) + 1-acylglycerophosphocholine (18:0)  (endoplasmic reticulum membrane)
   Evidence: PMID 22345606

108. PE (1-16:0, 2-16:1) diacylglycerol (1-18:0, 2-18:1) acyltransferase, ER membrane, EC 2.3.1.158
   diglyceride (1-18:0, 2-18:1) + phosphatidylethanolamine (1-16:0, 2-16:1) ⇌ triglyceride (1-18:0, 2-18:1, 3-16:1) + 1-acylglycerophosphoethanolamine (16:0)  (endoplasmic reticulum membrane)
   Evidence: PMID 22345606

109. PE (1-16:1, 2-16:1) diacylglycerol (1-18:0, 2-18:1) acyltransferase, ER membrane, EC 2.3.1.158
   diglyceride (1-18:0, 2-18:1) + phosphatidylethanolamine (1-16:1, 2-16:1) ⇌ triglyceride (1-18:0, 2-18:1, 3-16:1) + 1-acylglycerophosphoethanolamine (16:1)  (endoplasmic reticulum membrane)
   Evidence: PMID 22345606

110. PE (1-18:0, 2-16:1) diacylglycerol (1-18:0, 2-18:1) acyltransferase, ER membrane, EC 2.3.1.158
   diglyceride (1-18:0, 2-18:1) + phosphatidylethanolamine (1-18:0, 2-16:1) ⇌ triglyceride (1-18:0, 2-18:1, 3-16:1) + 1-acylglycerophosphoethanolamine (18:0)  (endoplasmic reticulum membrane)
   Evidence: PMID 22345606

111. PE (1-18:1, 2-16:1) diacylglycerol (1-18:0, 2-18:1) acyltransferase, ER membrane, EC 2.3.1.158
   diglyceride (1-18:0, 2-18:1) + phosphatidylethanolamine (1-18:1, 2-16:1) ⇌ triglyceride (1-18:0, 2-18:1, 3-16:1) + 1-acylglycerophosphoethanolamine (18:1)  (endoplasmic reticulum membrane)
   Evidence: PMID 22345606

112. PC (1-16:0, 2-16:1) diacylglycerol (1-18:0, 2-18:1) acyltransferase, ER membrane, EC 2.3.1.158
   diglyceride (1-18:0, 2-18:1) + phosphatidylcholine (1-16:0, 2-16:1) ⇌ triglyceride (1-18:0, 2-18:1, 3-16:1) + 1-acylglycerophosphocholine (16:0)  (endoplasmic reticulum membrane)
   Evidence: PMID 22345606

113. PC (1-16:1, 2-16:1) diacylglycerol (1-18:0, 2-18:1) acyltransferase, ER membrane, EC 2.3.1.158
   diglyceride (1-18:0, 2-18:1) + phosphatidylcholine (1-16:1, 2-16:1) ⇌ triglyceride (1-18:0, 2-18:1, 3-16:1) + 1-acylglycerophosphocholine (16:1)  (endoplasmic reticulum membrane)
   Evidence: PMID 22345606

114. PC (1-18:1, 2-16:1) diacylglycerol (1-18:0, 2-18:1) acyltransferase, ER membrane, EC 2.3.1.158
   diglyceride (1-18:0, 2-18:1) + phosphatidylcholine (1-18:1, 2-16:1) ⇌ triglyceride (1-18:0, 2-18:1, 3-16:1) + 1-acylglycerophosphocholine (18:1)  (endoplasmic reticulum membrane)
   Evidence: PMID 22345606

Subsystem: Glycerolipid metabolism